# One carbon pool by folate - Chlamydia pneumoniae J138
KEGG pathway cpj00670
Organism: Chlamydia pneumoniae J138 (Prokaryotes > Bacteria > Chlamydiota > Chlamydia)
Projected from a reference pathway through KEGG orthologs, so not all of it need apply to this organism.
Class: Metabolism > Metabolism of cofactors and vitamins

[C1-unit interconversion, prokaryotes (module M00140, partly present)]
(1) Tetrahydrofolate <=> 5,10-Methylenetetrahydrofolate. 5,10-Methylenetetrahydrofolate + Glycine + H2O <=> Tetrahydrofolate + L-Serine (R00945, EC 2.1.2.1). Catalysed by glycine hydroxymethyltransferase: glyA.
(2) 5,10-Methylenetetrahydrofolate <=> 5,10-Methenyltetrahydrofolate. 5,10-Methylenetetrahydrofolate + NADP+ <=> 5,10-Methenyltetrahydrofolate + NADPH (R01220, EC 1.5.1.5). Catalysed by methylenetetrahydrofolate dehydrogenase (NADP+) / methenyltetrahydrofolate cyclohydrolase: folD.
(3) 5,10-Methenyltetrahydrofolate <=> 10-Formyltetrahydrofolate. 5,10-Methenyltetrahydrofolate + H2O <=> 10-Formyltetrahydrofolate + H+ (R01655, EC 3.5.4.9). Catalysed by methylenetetrahydrofolate dehydrogenase (NADP+) / methenyltetrahydrofolate cyclohydrolase: folD.
(4) 10-Formyltetrahydrofolate <=> Tetrahydrofolate. Reaction R00943. No gene is listed for this step.

[Further reactions]
Dihydrofolate <=> Tetrahydrofolate. Tetrahydrofolate + NAD+ <=> Dihydrofolate + NADH + H+ (R00936, EC 1.5.1.3). Catalysed by dihydrofolate reductase: folA.
Dihydrofolate <=> Tetrahydrofolate. Tetrahydrofolate + NADP+ <=> Dihydrofolate + NADPH + H+ (R00939, EC 1.5.1.3). Catalysed by dihydrofolate reductase: folA.
Folinic acid => 5,10-Methenyltetrahydrofolate. ATP + Folinic acid + H+ <=> ADP + Orthophosphate + 5,10-Methenyltetrahydrofolate (R02301, EC 6.3.3.2). Catalysed by 5-formyltetrahydrofolate cyclo-ligase: ygfA.
10-Formyltetrahydrofolate => Tetrahydrofolate. L-Methionyl-tRNA + 10-Formyltetrahydrofolate <=> Tetrahydrofolate + N-Formylmethionyl-tRNA (R03940, EC 2.1.2.9). Catalysed by methionyl-tRNA formyltransferase: fmt.
Folate => Tetrahydrofolate. Tetrahydrofolate + 2 NAD+ <=> Folate + 2 NADH + 2 H+ (R00937, EC 1.5.1.3). Catalysed by dihydrofolate reductase: folA.
Folate => Tetrahydrofolate. Tetrahydrofolate + 2 NADP+ <=> Folate + 2 NADPH + 2 H+ (R00940, EC 1.5.1.3). Catalysed by dihydrofolate reductase: folA.
Folate <=> Dihydrofolate. Dihydrofolate + NAD+ <=> Folate + NADH + H+ (R02235, EC 1.5.1.3). Catalysed by dihydrofolate reductase: folA.
Folate <=> Dihydrofolate. Dihydrofolate + NADP+ <=> Folate + NADPH + H+ (R02236, EC 1.5.1.3). Catalysed by dihydrofolate reductase: folA.
